One subsystem of KBase model GCF_000092385.1, a genome-scale metabolic model of Streptomyces bingchenggensis BCW-1: 9 reactions and 9 genes.
The model file names no subsystems; reactions are grouped by the subsystem or pathway that their identifiers have in BiGG, VMH, KEGG or MetaCyc, so a group may be only a fragment of its pathway.

reaction | equation | compartment | EC | gene rule | PMID
D-ribulose 5-phosphate formate-lyase (L-3,4-dihydroxybutan-2-one 4-phosphate-forming) | D-Ribulose5-phosphate -> Formate + H+ + 3-4-dihydroxy-2-butanone4-phosphate | cytosol | 4.1.99.12 | SBI_RS07820 and SBI_RS50920 and SBI_RS11260 and SBI_RS26930 | -
5-amino-6-(D-ribitylamino)uracil butanedionetransferase | 4--1-D-Ribitylamino-5-aminouracil + 3-4-dihydroxy-2-butanone4-phosphate <-> 2 H2O + Phosphate + H+ + 6-7-Dimethyl-8--1-D-ribityllumazine | cytosol | 2.5.1.78 | SBI_RS11255 | -
6,7-Dimethyl-8-(1-D-ribityl)lumazine:6,7-dimethyl-8-(1-D-ribityl)lumazine 2,3-butanediyltransferase | H+ + 2 6-7-Dimethyl-8--1-D-ribityllumazine -> Riboflavin + 4--1-D-Ribitylamino-5-aminouracil | cytosol | 2.5.1.9 | SBI_RS11265 | -
ATP:riboflavin 5'-phosphotransferase | ATP + Riboflavin <-> ADP + FMN + H+ | cytosol | 2.7.1.26 | SBI_RS16610 | -
ATP:FMN adenylyltransferase | ATP + FMN -> PPi + FAD | cytosol | 2.7.7.2 | SBI_RS16610 | -
GTP 7,8-8,9-dihydrolase (diphosphate-forming) | 3 H2O + GTP -> PPi + Formate + 3 H+ + 2,5-Diamino-6-(5'-phosphoribosylamino)-4-pyrimidineone | cytosol | 3.5.4.25 | SBI_RS07820 and SBI_RS50920 and SBI_RS11260 and SBI_RS26930 | -
2,5-Diamino-6-hydroxy-4-(5-phosphoribosylamino)-pyrimidine 2-aminohydrolase | H2O + H+ + 2,5-Diamino-6-(5'-phosphoribosylamino)-4-pyrimidineone -> NH3 + 5-Amino-6--5-phosphoribosylaminouracil | cytosol | 3.5.4.26 | SBI_RS11270 and SBI_RS27165 | -
5-amino-6-(5-phosphoribitylamino)uracil:NADP+ 1'-oxidoreductase | NADP + 5-Amino-6--5-phosphoribitylaminouracil <-> NADPH + H+ + 5-Amino-6--5-phosphoribosylaminouracil | cytosol | 1.1.1.193 | SBI_RS11270 and SBI_RS27165 | -
pyrimidine phosphatase | H2O + 5-Amino-6--5-phosphoribitylaminouracil -> Phosphate + 4--1-D-Ribitylamino-5-aminouracil | cytosol | 3.1.3.-, 3.1.3.104 | - | -

Subsystem: Riboflavin metabolism